One subsystem of KBase model GCF_000018665.1, a genome-scale metabolic model of Delftia acidovorans SPH-1: 6 reactions and 6 genes.
The model file names no subsystems; reactions are grouped by the subsystem or pathway that their identifiers have in BiGG, VMH, KEGG or MetaCyc, so a group may be only a fragment of its pathway.

- Glucose-1-phosphate + TTP <=> PPi + dTDPglucose in the cytosol. dTTP:alpha-D-glucose-1-phosphate thymidylyltransferase (EC 2.7.7.24), encoded by rfbA [DACI_RS06460].
- dTDPglucose => H2O + dTDP-4-oxo-6-deoxy-D-glucose in the cytosol. dTDPglucose 4,6-hydro-lyase (EC 4.2.1.46), encoded by rfbB [DACI_RS06450].
- dTDP-4-oxo-6-deoxy-D-glucose <=> dTDP-4-oxo-L-rhamnose in the cytosol. dTDP-4-dehydro-6-deoxy-D-glucose 3,5-epimerase (EC 5.1.3.13), encoded by rfbC [DACI_RS06465].
- NADP + dTDP-rhamnose <=> NADPH + H+ + dTDP-4-oxo-L-rhamnose in the cytosol. dTDP-6-deoxy-L-mannose:NADP+ 4-oxidoreductase (EC 1.1.1.133), encoded by rfbD [DACI_RS06455].
- H2O + Inositol 3-phosphate => Phosphate + L-Inositol in the cytosol. 1D-myo-Inositol 3-phosphate phosphohydrolase (EC 3.1.3.25), encoded by DACI_RS11540.
- NAD + L-Inositol <=> NADH + H+ + 2-Inosose in the cytosol. myo-Inositol:NAD+ 2-oxidoreductase (EC 1.1.1.18), encoded by DACI_RS14680.

Subsystem: Streptomycin biosynthesis